No description (dengxiao01/model_contorl): Tyrosine, Tryptophan, and Phenylalanine Metabolism
Organism: Bacteroides thetaiotaomicron VPI-5482
4 reactions and 4 genes.
The model file names no subsystems; reactions are grouped by the subsystem or pathway that their identifiers have in BiGG, VMH, KEGG or MetaCyc, so a group may be only a fragment of its pathway.

reaction | equation | compartment | EC | gene rule | PMID
mnxr104379 | 3-phosphoshikimate + H(+) + ADP <=> ATP + shikimate | generic compartment 1 | 2.7.1.71 | aroK;BT_3393 | -
mnxr145290 | CO2 + (1S,2R)-1-C-(indol-3-yl)glycerol 3-phosphate + H2O <=> 1-(2-carboxyphenylamino)-1-deoxy-D-ribulose 5-phosphate + H(+) | generic compartment 1 | 4.1.1.48 | trpC;BT_0529 | -
mnxr190678 | 5-phospho-alpha-D-ribose 1-diphosphate + anthranilate <=> diphosphate + N-(5-phospho-beta-D-ribosyl)anthranilate | generic compartment 1 | 2.4.2.18 | trpD;BT_0530 | -
mnxr96709 | 5-O-(1-carboxyvinyl)-3-phosphoshikimate <=> chorismate + phosphate | generic compartment 1 | 4.2.3.5 | aroC;BT_2084 | -